Transport, Glycosomal in Homo sapiens
Subsystem of Generic genome-scale metabolic model of Homo sapiens (vttresearch/Comp2GPR), a genome-scale metabolic model of Homo sapiens. It holds 3 reactions.
The model file names no subsystems; reactions are grouped by the subsystem or pathway that their identifiers have in BiGG, VMH, KEGG or MetaCyc, so a group may be only a fragment of its pathway.

reaction | equation | compartment | EC | gene rule | PMID
MAR01626: Phosphate Transporter, Peroxisome | Pi [cytosol] <-> Pi [peroxisome] | several | 2.4.1.198 | - | -
MAR05344: transport of H+ and Pi (cytosol to peroxisome) | H+ [cytosol] + Pi [cytosol] <-> H+ [peroxisome] + Pi [peroxisome] | several | - | - | 8691743
MAR08980: Transport Reaction for Malate | malate [peroxisome] <-> malate [cytosol] | several | - | - | 17173541